Transport, Inner Membrane in an organism or community that the file does not name (part 2 of 2)
Subsystem of SRR9206100.asm1 (Gibbons-Lab/2021_microbiome_course_data), a genome-scale metabolic model of an organism or community that the file does not name. It holds 185 reactions and 57 genes.
The model file names no subsystems; reactions are grouped by the subsystem or pathway that their identifiers have in BiGG, VMH, KEGG or MetaCyc, so a group may be only a fragment of its pathway.

- ATP [cytosol] + H2O [cytosol] + Phosphatidylethanolamine (didodecanoyl, n-C12:0) [cytosol] => ADP [cytosol] + H+ [cytosol] + Phosphatidylethanolamine (didodecanoyl, n-C12:0) [periplasm] + Phosphate [cytosol]. Phosphatidylethanolamine transport via ABC system (n-C12:0, periplasm), encoded by k141_42_109. MetaNetX MNXR102441.
- ATP [cytosol] + H2O [cytosol] + Phosphatidylethanolamine (ditetradecanoyl, n-C14:0) [cytosol] => ADP [cytosol] + H+ [cytosol] + Phosphatidylethanolamine (ditetradecanoyl, n-C14:0) [periplasm] + Phosphate [cytosol]. Phosphatidylethanolamine transport via ABC system (n-C14:0, periplasm), encoded by k141_42_109. MetaNetX MNXR102442.
- ATP [cytosol] + H2O [cytosol] + Phosphatidylethanolamine (ditetradec-7-enoyl, n-C14:1) [cytosol] => ADP [cytosol] + H+ [cytosol] + Phosphatidylethanolamine (ditetradec-7-enoyl, n-C14:1) [periplasm] + Phosphate [cytosol]. Phosphatidylethanolamine transport via ABC system (n-C14:1, periplasm), encoded by k141_42_109. MetaNetX MNXR102443.
- ATP [cytosol] + H2O [cytosol] + Phosphatidylethanolamine (dihexadecanoyl, n-C16:0) [cytosol] => ADP [cytosol] + H+ [cytosol] + Phosphatidylethanolamine (dihexadecanoyl, n-C16:0) [periplasm] + Phosphate [cytosol]. Phosphatidylethanolamine transport via ABC system (n-C16:0, periplasm), encoded by k141_42_109. MetaNetX MNXR102444.
- ATP [cytosol] + H2O [cytosol] + Phosphatidylethanolamine (dihexadec-9enoyl, n-C16:1) [cytosol] => ADP [cytosol] + H+ [cytosol] + Phosphatidylethanolamine (dihexadec-9enoyl, n-C16:1) [periplasm] + Phosphate [cytosol]. Phosphatidylethanolamine transport via ABC system (n-C16:1, periplasm), encoded by k141_42_109. MetaNetX MNXR102445.
- ATP [cytosol] + H2O [cytosol] + Phosphatidylethanolamine (dioctadecanoyl, n-C18:0) [cytosol] => ADP [cytosol] + H+ [cytosol] + Phosphatidylethanolamine (dioctadecanoyl, n-C18:0) [periplasm] + Phosphate [cytosol]. Phosphatidylethanolamine transport via ABC system (n-C18:0, periplasm), encoded by k141_42_109. MetaNetX MNXR102450.
- ATP [cytosol] + H2O [cytosol] + Phosphatidylethanolamine (dioctadec-11-enoyl, n-C18:1) [cytosol] => ADP [cytosol] + H+ [cytosol] + Phosphatidylethanolamine (dioctadec-11-enoyl, n-C18:1) [periplasm] + Phosphate [cytosol]. Phosphatidylethanolamine transport via ABC system (n-C18:1, periplasm), encoded by k141_42_109. MetaNetX MNXR102459.
- Phosphoenolpyruvate [periplasm] + Phosphate [cytosol] => Phosphoenolpyruvate [cytosol] + Phosphate [periplasm]. Phosphoenolpyruvate phosphate antiporter periplasm, encoded by k141_42_19. MetaNetX MNXR102490.
- N-Acetyl-D-glucosamine [periplasm] + Phosphoenolpyruvate [cytosol] => N-Acetyl-D-glucosamine 6-phosphate [cytosol] + Pyruvate [cytosol]. N-Acetyl-D-glucosamine transport via PEP:Pyr PTS  (periplasm), encoded by k141_59_112 or (k141_59_111 and k141_59_112). MetaNetX MNXR95253.
- Cellobiose [extracellular space] + Phosphoenolpyruvate [cytosol] => 6-Phospho-beta-D-glucosyl-(1,4)-D-glucose [cytosol] + Pyruvate [cytosol]. Cellobiose transport via PEPPyr PTS, encoded by k141_59_111 or (k141_59_111 and k141_59_112). MetaNetX MNXR96586.
- N,N'-diacetylchitobiose [periplasm] + Phosphoenolpyruvate [cytosol] => Diacetylchitobiose-6-phosphate [cytosol] + Pyruvate [cytosol]. Chitobiose transport via PEP:Pyr PTS (periplasm), encoded by k141_59_111 or (k141_59_111 and k141_59_112). MetaNetX MNXR138170.
- D-Fructose [periplasm] + Phosphoenolpyruvate [cytosol] => D-Fructose 6-phosphate [cytosol] + Pyruvate [cytosol]. Fructose transport via PEP:Pyr PTS (f6p generating) (periplasm), encoded by k141_59_112 or (k141_59_111 and k141_59_112). MetaNetX MNXR99662.
- D-Fructose [periplasm] + Phosphoenolpyruvate [cytosol] => D-Fructose 1-phosphate [cytosol] + Pyruvate [cytosol]. D-fructose transport via PEP:Pyr PTS (periplasm), encoded by k141_59_111 or (k141_59_112 and k141_59_113) or (k141_59_111 and k141_59_112 and k141_59_113). MetaNetX MNXR99661.
- D-Glucose [periplasm] + Phosphoenolpyruvate [cytosol] => D-Glucose 6-phosphate [cytosol] + Pyruvate [cytosol]. D-glucose transport via PEP:Pyr PTS (periplasm), encoded by k141_59_112 or (k141_59_111 and k141_59_112). MetaNetX MNXR100237.
- Maltose [periplasm] + Phosphoenolpyruvate [cytosol] => Maltose 6'-phosphate [cytosol] + Pyruvate [cytosol]. Maltose transport via PEP:Pyr PTS (periplasm), encoded by k141_59_112 or (k141_59_111 and k141_59_112). MetaNetX MNXR101363.
- D-Mannose [periplasm] + Phosphoenolpyruvate [cytosol] => D-Mannose 6-phosphate [cytosol] + Pyruvate [cytosol]. D-mannose transport via PEP:Pyr PTS (periplasm), encoded by k141_59_112 or (k141_59_111 and k141_59_112). MetaNetX MNXR101401.
- D-Mannitol [periplasm] + Phosphoenolpyruvate [cytosol] => D-Mannitol 1-phosphate [cytosol] + Pyruvate [cytosol]. Mannitol transport via PEP:Pyr PTS (periplasm), encoded by (k141_59_111 and k141_59_112) or (k141_59_112 and k141_59_113) or (k141_59_111 and k141_59_112 and k141_59_113). MetaNetX MNXR101677.
- Phosphoenolpyruvate [cytosol] + Sucrose [periplasm] => Pyruvate [cytosol] + Sucrose 6-phosphate [cytosol]. Sucrose transport via PEP:Pyr  (periplasm), encoded by k141_59_111 and k141_59_112. MetaNetX MNXR104643.
- Phosphoenolpyruvate [cytosol] + Trehalose [periplasm] => Pyruvate [cytosol] + Alpha,alpha'-Trehalose 6-phosphate [cytosol]. Trehalose transport via PEP:Pyr PTS (periplasm) (EC 2.7.1.69), encoded by k141_59_112 or (k141_59_111 and k141_59_112). MetaNetX MNXR104931.
- ATP [cytosol] + H2O [cytosol] + Phosphatidylglycerol (didodecanoyl, n-C12:0) [cytosol] => ADP [cytosol] + H+ [cytosol] + Phosphatidylglycerol (didodecanoyl, n-C12:0) [periplasm] + Phosphate [cytosol]. Phosphatidylglycerol transport via ABC system (n-C12:0, periplasm), encoded by k141_42_109. MetaNetX MNXR102516.
- ATP [cytosol] + H2O [cytosol] + Phosphatidylglycerol (ditetradecanoyl, n-C14:0) [cytosol] => ADP [cytosol] + H+ [cytosol] + Phosphatidylglycerol (ditetradecanoyl, n-C14:0) [periplasm] + Phosphate [cytosol]. Phosphatidylglycerol transport via ABC system (n-C14:0, periplasm), encoded by k141_42_109. MetaNetX MNXR102517.
- ATP [cytosol] + H2O [cytosol] + Phosphatidylglycerol (ditetradec-7-enoyl, n-C14:1) [cytosol] => ADP [cytosol] + H+ [cytosol] + Phosphatidylglycerol (ditetradec-7-enoyl, n-C14:1) [periplasm] + Phosphate [cytosol]. Phosphatidylglycerol transport via ABC system (n-C14:1, periplasm), encoded by k141_42_109. MetaNetX MNXR102518.
- ATP [cytosol] + H2O [cytosol] + Phosphatidylglycerol (dihexadecanoyl, n-C16:0) [cytosol] => ADP [cytosol] + H+ [cytosol] + Phosphatidylglycerol (dihexadecanoyl, n-C16:0) [periplasm] + Phosphate [cytosol]. Phosphatidylglycerol transport via ABC system (n-C16:0, periplasm), encoded by k141_42_109. MetaNetX MNXR102519.
- ATP [cytosol] + H2O [cytosol] + Phosphatidylglycerol (dihexadec-9-enoyl, n-C16:1) [cytosol] => ADP [cytosol] + H+ [cytosol] + Phosphatidylglycerol (dihexadec-9-enoyl, n-C16:1) [periplasm] + Phosphate [cytosol]. Phosphatidylglycerol transport via ABC system (n-C16:1, periplasm), encoded by k141_42_109. MetaNetX MNXR102520.
- ATP [cytosol] + H2O [cytosol] + Phosphatidylglycerol (dioctadecanoyl, n-C18:0) [cytosol] => ADP [cytosol] + H+ [cytosol] + Phosphatidylglycerol (dioctadecanoyl, n-C18:0) [periplasm] + Phosphate [cytosol]. Phosphatidylglycerol transport via ABC system (n-C18:0, periplasm), encoded by k141_42_109. MetaNetX MNXR102521.
- ATP [cytosol] + H2O [cytosol] + Phosphatidylglycerol (dioctadec-11-enoyl, n-C18:1) [cytosol] => ADP [cytosol] + H+ [cytosol] + Phosphatidylglycerol (dioctadec-11-enoyl, n-C18:1) [periplasm] + Phosphate [cytosol]. Phosphatidylglycerol transport via ABC system (n-C18:1, periplasm), encoded by k141_42_109. MetaNetX MNXR102524.
- ATP [cytosol] + H2O [cytosol] + Phosphatidylglycerophosphate (didodecanoyl, n-C12:0) [cytosol] => ADP [cytosol] + H+ [cytosol] + Phosphatidylglycerophosphate (didodecanoyl, n-C12:0) [periplasm] + Phosphate [cytosol]. Phosphatidylglycerophosphate transport via ABC system (n-C12:0, periplasm), encoded by k141_42_109. MetaNetX MNXR102550.
- ATP [cytosol] + H2O [cytosol] + Phosphatidylglycerophosphate (ditetradecanoyl, n-C14:0) [cytosol] => ADP [cytosol] + H+ [cytosol] + Phosphatidylglycerophosphate (ditetradecanoyl, n-C14:0) [periplasm] + Phosphate [cytosol]. Phosphatidylglycerophosphate transport via ABC system (n-C14:0, periplasm), encoded by k141_42_109. MetaNetX MNXR102551.
- ATP [cytosol] + H2O [cytosol] + Phosphatidylglycerophosphate (ditetradec-7-enoyl, n-C14:1) [cytosol] => ADP [cytosol] + H+ [cytosol] + Phosphatidylglycerophosphate (ditetradec-7-enoyl, n-C14:1) [periplasm] + Phosphate [cytosol]. Phosphatidylglycerophosphate transport via ABC system (n-C14:1, periplasm), encoded by k141_42_109. MetaNetX MNXR102552.
- ATP [cytosol] + H2O [cytosol] + Phosphatidylglycerophosphate (dihexadecanoyl, n-C16:0) [cytosol] => ADP [cytosol] + H+ [cytosol] + Phosphatidylglycerophosphate (dihexadecanoyl, n-C16:0) [periplasm] + Phosphate [cytosol]. Phosphatidylglycerophosphate transport via ABC system (n-C16:0, periplasm), encoded by k141_42_109. MetaNetX MNXR102553.
- ATP [cytosol] + H2O [cytosol] + Phosphatidylglycerophosphate (dihexadec-9-enoyl, n-C16:1) [cytosol] => ADP [cytosol] + H+ [cytosol] + Phosphatidylglycerophosphate (dihexadec-9-enoyl, n-C16:1) [periplasm] + Phosphate [cytosol]. Phosphatidylglycerophosphate transport via ABC system (n-C16:1, periplasm), encoded by k141_42_109. MetaNetX MNXR102554.
- ATP [cytosol] + H2O [cytosol] + Phosphatidylglycerophosphate (dioctadecanoyl, n-C18:0) [cytosol] => ADP [cytosol] + H+ [cytosol] + Phosphatidylglycerophosphate (dioctadecanoyl, n-C18:0) [periplasm] + Phosphate [cytosol]. Phosphatidylglycerophosphate transport via ABC system (n-C18:0, periplasm), encoded by k141_42_109. MetaNetX MNXR102555.
- ATP [cytosol] + H2O [cytosol] + Phosphatidylglycerophosphate (dioctadec-11-enoyl, n-C18:1) [cytosol] => ADP [cytosol] + H+ [cytosol] + Phosphatidylglycerophosphate (dioctadec-11-enoyl, n-C18:1) [periplasm] + Phosphate [cytosol]. Phosphatidylglycerophosphate transport via ABC system (n-C18:1, periplasm), encoded by k141_42_109. MetaNetX MNXR102558.
- ATP [cytosol] + H2O [cytosol] + Protoheme [periplasm] => ADP [cytosol] + H+ [cytosol] + Protoheme [cytosol] + Phosphate [cytosol]. Protoheme transport via ABC system  periplasm to cytosol, encoded by k141_110_98.
- H2O [cytosol] + Diphosphate [cytosol] => H+ [periplasm] + 2 Phosphate [cytosol]. Inorganic diphosphatase (one proton translocation) (periplasm) (EC 3.6.1.1), encoded by k141_137_54. Rhea 24576, 24577; KEGG R00004; MetaNetX MNXR100808.
- H+ [periplasm] + 1-Propanol [periplasm] => H+ [cytosol] + 1-Propanol [cytosol]. Propanol transport in via proton symport (periplasm), no gene assigned. MetaNetX MNXR103124.
- ATP [cytosol] + H2O [cytosol] + L-Prolinylglycine [periplasm] => ADP [cytosol] + H+ [cytosol] + Phosphate [cytosol] + L-Prolinylglycine [cytosol]. L-Prolinylglycine (Pro-Gly) transport via ABC system (periplasm), encoded by k141_68_15. MetaNetX MNXR103190.
- ATP [cytosol] + H2O [cytosol] + L-Proline [periplasm] => ADP [cytosol] + H+ [cytosol] + Phosphate [cytosol] + L-Proline [cytosol]. L-proline transport via ABC system (periplasm), encoded by k141_107_30 or k141_118_66 or k141_19_58. Rhea 29815, 29816; MetaNetX MNXR103210.
- ATP [cytosol] + H2O [cytosol] + Putrescine [periplasm] => ADP [cytosol] + H+ [cytosol] + Phosphate [cytosol] + Putrescine [cytosol]. Putrescine transport via ABC system (periplasm) (EC 3.6.3.31), encoded by k141_31_25 or k141_31_26 or k141_42_23 or k141_59_140. Rhea 29995, 29996; MetaNetX MNXR103338.
- P-methyltoluene [periplasm] => P-methyltoluene [cytosol]. P methyltoluene passive diffusion, no gene assigned. MetaNetX MNXR103388.
- 3 hydroxyheptanoic acid [periplasm] <=> 3 hydroxyheptanoic acid [cytosol]. R 3 Hydroxy acid transport diffusion C70   periplasm, no gene assigned.
- 3 Hydroxy 5 phenylpentanoic acic [periplasm] <=> 3 Hydroxy 5 phenylpentanoic acic [cytosol]. R 3 Hydroxyphenyl acid transport diffusion C50   periplasm, no gene assigned.
- 3 Hydroxy 6 phenylhexanoic acid [periplasm] <=> 3 Hydroxy 6 phenylhexanoic acid [cytosol]. R 3 Hydroxyphenyl acid transport diffusion C60   periplasm, no gene assigned.
- 3 Hydroxy 7 phenylheptanoic acid [periplasm] <=> 3 Hydroxy 7 phenylheptanoic acid [cytosol]. R 3 Hydroxyphenyl acid transport diffusion C70   periplasm, no gene assigned.
- 3 Hydroxy 8 phenyloctanoic acid [periplasm] <=> 3 Hydroxy 8 phenyloctanoic acid [cytosol]. R 3 Hydroxyphenyl acid transport diffusion C80   periplasm, no gene assigned.
- ATP [cytosol] + H2O [cytosol] + D-Ribose [periplasm] => ADP [cytosol] + H+ [cytosol] + Phosphate [cytosol] + D-Ribose [cytosol]. D-ribose transport via ABC system (periplasm) (EC 3.6.3.17), encoded by k141_132_21 or k141_17_61 or k141_42_26. Rhea 29903, 29904; MetaNetX MNXR104034.
- H+ [periplasm] + L-Rhamnose [periplasm] => H+ [cytosol] + L-Rhamnose [cytosol]. L-rhamnose transport via proton symport (periplasm), encoded by k141_141_127. Rhea 29947, 29948; MetaNetX MNXR104041.
- ATP [cytosol] + H2O [cytosol] + Salmochelin-S4 [cytosol] => ADP [cytosol] + H+ [cytosol] + Phosphate [cytosol] + Salmochelin-S4 [periplasm]. Salmochelin S4 transport via ABC system periplasm, encoded by k141_42_109. MetaNetX MNXR104260.
- ATP [cytosol] + H2O [cytosol] + Sulfite [periplasm] => ADP [cytosol] + H+ [cytosol] + Phosphate [cytosol] + Sulfite [cytosol]. Sulfite transport via ABC system (periplasm), encoded by k141_57_26 or k141_68_15. MetaNetX MNXR104458.
- ATP [cytosol] + H2O [cytosol] + Spermidine [periplasm] => ADP [cytosol] + H+ [cytosol] + Phosphate [cytosol] + Spermidine [cytosol]. Spermidine transport via ABC system (periplasm) (EC 3.6.3.31), encoded by k141_31_26 or k141_59_140. Rhea 29999, 30000; MetaNetX MNXR104494.
- Succinate [periplasm] <=> Succinate [cytosol]. Succinate transport via diffusion in (periplasm), encoded by k141_132_24.
- H+ [periplasm] + Thymidine [periplasm] => H+ [cytosol] + Thymidine [cytosol]. Thymidine transport in via proton symport (periplasm), encoded by k141_25_20. Rhea 29955, 29956; MetaNetX MNXR104818.
- ATP [cytosol] + H2O [cytosol] + L-Threonine [periplasm] => ADP [cytosol] + H+ [cytosol] + Phosphate [cytosol] + L-Threonine [cytosol]. L-threonine transport via ABC system (periplasm), encoded by k141_107_30 or (k141_107_30 and k141_31_26) or (k141_107_30 and k141_66_9) or (k141_31_25 and k141_66_9). MetaNetX MNXR104849.
- 2 4 6 Trinitrotoluene [periplasm] => 2 4 6 Trinitrotoluene [cytosol]. Trinitrotoluene transport via diffusion  periplasm to cytosol  irreversible, no gene assigned.
- H+ [periplasm] + Toluene [periplasm] => H+ [cytosol] + Toluene [cytosol]. Toluene transport in via proton symport, no gene assigned. MetaNetX MNXR104916.
- H+ [periplasm] + Tetracycline [periplasm] => H+ [cytosol] + Tetracycline [cytosol]. Tetracycline transport, no gene assigned.
- Urea [periplasm] <=> Urea [cytosol]. Urea transport via facilitate diffusion (periplasm), encoded by k141_101_47 or k141_101_86 or k141_130_1. Rhea 32799, 32800; MetaNetX MNXR105156.
- H+ [periplasm] + Uridine [periplasm] => H+ [cytosol] + Uridine [cytosol]. Uridine transport in via proton symport (periplasm), encoded by k141_25_20. Rhea 29951, 29952; MetaNetX MNXR105166.
- ATP [cytosol] + H2O [cytosol] + L-Valine [periplasm] => ADP [cytosol] + H+ [cytosol] + Phosphate [cytosol] + L-Valine [cytosol]. L-valine transport via ABC system (periplasm), encoded by k141_107_30 or k141_118_66 or k141_19_58 or (k141_107_30 and k141_31_26) or (k141_107_30 and k141_42_26) or (k141_107_30 and k141_66_9) or (k141_31_25 and k141_66_9). Rhea 29803, 29804; MetaNetX MNXR105187.
- H+ [periplasm] + Xanthosine [periplasm] => H+ [cytosol] + Xanthosine [cytosol]. Xanthosine transport via proton symport (periplasm), encoded by k141_25_20. Rhea 28939, 28940; MetaNetX MNXR105246.
- ATP [cytosol] + H2O [cytosol] + D-Xylose [periplasm] => ADP [cytosol] + H+ [cytosol] + Phosphate [cytosol] + D-Xylose [cytosol]. D-xylose transport via ABC system (periplasm), encoded by k141_31_25. Rhea 29899, 29900; MetaNetX MNXR105268.
- H+ [periplasm] + D-Xylose [periplasm] => H+ [cytosol] + D-Xylose [cytosol]. D-xylose transport in via proton symport (periplasm), encoded by k141_73_76. Rhea 28959, 28960; MetaNetX MNXR105271.
- H+ [periplasm] + Potassium [periplasm] + Zinc [cytosol] => H+ [cytosol] + Potassium [cytosol] + Zinc [periplasm]. Zinc transport out via antiport (periplasm), encoded by k141_135_6 or k141_57_72 or (k141_135_6 and k141_18_49) or (k141_18_49 and k141_57_72). MetaNetX MNXR105279.
- ATP [cytosol] + H2O [cytosol] + (2R,4S)-2-methyl-2,3,3,4-tetrahydroxytetrahydrofuran [periplasm] => ADP [cytosol] + H+ [cytosol] + (2R,4S)-2-methyl-2,3,3,4-tetrahydroxytetrahydrofuran [cytosol] + Phosphate [cytosol]. Autoinducer-2 ABC transporter, encoded by k141_31_25.
- (2R,4S)-2-methyl-2,3,3,4-tetrahydroxytetrahydrofuran [cytosol] => (2R,4S)-2-methyl-2,3,3,4-tetrahydroxytetrahydrofuran [periplasm]. Quorum signal AI-2 exporter, no gene assigned.
- L-Alanine [periplasm] + ATP [cytosol] + H2O [cytosol] => ADP [cytosol] + L-Alanine [cytosol] + H+ [cytosol] + Phosphate [cytosol]. L-alanine transport via ABC system (periplasm), encoded by k141_107_30 or (k141_107_30 and k141_31_26) or (k141_107_30 and k141_66_9). MetaNetX MNXR95703.
- L-Alanine [cytosol] => L-Alanine [periplasm]. L-alanine export via facilited diffusion, no gene assigned.
- L-Alanine [periplasm] + Sodium [periplasm] => L-Alanine [cytosol] + Sodium [cytosol]. L-alanine transport in via sodium symport (periplasm), encoded by k141_110_3. Rhea 29283, 29284; MetaNetX MNXR95692.
- L-Arabinose [periplasm] + ATP [cytosol] + H2O [cytosol] => ADP [cytosol] + L-Arabinose [cytosol] + H+ [cytosol] + Phosphate [cytosol]. L-arabinose transport via ABC system (periplasm) (EC 3.6.3.17), encoded by k141_42_26. MetaNetX MNXR95935.
- L-Arabinose [cytosol] + H+ [periplasm] => L-Arabinose [periplasm] + H+ [cytosol]. L-arabinose transport via proton antiport (periplasm), encoded by k141_19_67. MetaNetX MNXR95937.
- L-Arabinose [periplasm] + H+ [periplasm] => L-Arabinose [cytosol] + H+ [cytosol]. L-arabinose transport via proton symport (periplasm), encoded by k141_133_19 or k141_73_76. MetaNetX MNXR95936.
- ATP [cytosol] + Chromate [periplasm] + H2O [cytosol] => ADP [cytosol] + Chromate [cytosol] + H+ [cytosol] + Phosphate [cytosol]. Chromate transport via ABC system (periplasm), encoded by k141_57_26 or k141_68_15. MetaNetX MNXR96912.
- Chromate [cytosol] + H+ [periplasm] => Chromate [periplasm] + H+ [cytosol]. Chromate transport out via proton antiport (cytoplasm to periplasm), encoded by k141_25_13 and k141_25_14. MetaNetX MNXR96913.
- ATP [cytosol] + L-Cysteine [cytosol] + H2O [cytosol] => ADP [cytosol] + L-Cysteine [periplasm] + H+ [cytosol] + Phosphate [cytosol]. L-cysteine export via ABC system (cytoplasm to periplasm) (EC 3.6.3.21), encoded by k141_42_109 or k141_59_26 or (k141_59_24 and k141_59_26). Rhea 29783, 29784; MetaNetX MNXR97026.
- ATP [cytosol] + L-Cysteine [periplasm] + H2O [cytosol] => ADP [cytosol] + L-Cysteine [cytosol] + H+ [cytosol] + Phosphate [cytosol]. L-cysteine uptake via ABC system (periplasm) (EC 3.6.3.21), encoded by k141_56_30. Rhea 29783, 29784; MetaNetX MNXR97025.
- L-Cysteine [cytosol] => L-Cysteine [periplasm]. L-cysteine export via facilitated transport, encoded by k141_57_33. Rhea 29655, 29656; MetaNetX MNXR97029.
- D Arabinose [periplasm] + ATP [cytosol] + H2O [cytosol] => ADP [cytosol] + D Arabinose [cytosol] + H+ [cytosol] + Phosphate [cytosol]. D-arabinose transport via ABC system (periplasm), encoded by k141_42_26. MetaNetX MNXR95934.
- D Arabinose [cytosol] + H+ [periplasm] => D Arabinose [periplasm] + H+ [cytosol]. D-arabinose transport via proton antiport (periplasm), encoded by k141_19_67. MetaNetX MNXR97149.
- D Arabinose [periplasm] + H+ [periplasm] => D Arabinose [cytosol] + H+ [cytosol]. D-arabinose transport via proton symport (periplasm), encoded by k141_133_19 or k141_73_76. MetaNetX MNXR97148.
- Fe2+ [periplasm] + GTP [cytosol] + H2O [cytosol] => Fe2+ [cytosol] + GDP [cytosol] + H+ [cytosol] + Phosphate [cytosol]. Iron (II) transport via ABC system (GTP) (periplasm), encoded by k141_59_130. MetaNetX MNXR99502.
- Fe2+ [cytosol] + H+ [periplasm] + Potassium [periplasm] => Fe2+ [periplasm] + H+ [cytosol] + Potassium [cytosol]. Iron(II) transport out via antiport (periplasm), encoded by k141_135_6 or k141_57_72 or (k141_135_6 and k141_18_49) or (k141_18_49 and k141_57_72). MetaNetX MNXR99507.
- Formate [periplasm] + H+ [periplasm] => Formate [cytosol] + H+ [cytosol]. Formate transport via proton symport (uptake only, periplasm), encoded by k141_28_5. MetaNetX MNXR99621.
- Formate [cytosol] => Formate [periplasm]. Formate transport via diffusion (cytoplasm to periplasm), encoded by k141_28_5. Rhea 29679, 29680; MetaNetX MNXR99620.
- ATP [cytosol] + Glycine betaine [periplasm] + H2O [cytosol] => ADP [cytosol] + Glycine betaine [cytosol] + H+ [cytosol] + Phosphate [cytosol]. Glycine betaine transport via ABC system (periplasm), encoded by k141_107_30 or k141_118_66 or k141_59_140. Rhea 32783, 32784; MetaNetX MNXR100314.
- Glycine betaine [cytosol] + H+ [periplasm] => Glycine betaine [periplasm] + H+ [cytosol]. Glycine betaine transport via proton antiport (periplasm), no gene assigned.
- Glycine [periplasm] + Sodium [periplasm] => Glycine [cytosol] + Sodium [cytosol]. Glycine transport in via sodium symport (periplasm), encoded by k141_110_3. MetaNetX MNXR100351.
- Glycine [cytosol] <=> Glycine [periplasm]. Glycine transport via facillitated diffusion, encoded by k141_130_1.
- H+ [periplasm] + Melibiose [periplasm] => H+ [cytosol] + Melibiose [cytosol]. Melibiose transport in via symport (periplasm), encoded by k141_65_21. MetaNetX MNXR138587.
- H+ [periplasm] + Melibiose [cytosol] => H+ [cytosol] + Melibiose [periplasm]. Melibiose transport in via antiport (periplasm), encoded by k141_19_67. MetaNetX MNXR138588.